One subsystem of 1196181.4 (emmamglass/PATHGENN), a genome-scale metabolic model of Listeria monocytogenes serotype 1/2a str. 04-5457: 64 reactions and 55 genes.
The model file names no subsystems; reactions are grouped by the subsystem or pathway that their identifiers have in BiGG, VMH, KEGG or MetaCyc, so a group may be only a fragment of its pathway.
The model names genes by KEGG entries, such as kpd:CW740_11320. These are probably homologs, not this organism's own genes.

- Hydracrylic acid + NADP <-> 3-Oxopropanoate + NADPH + H+ in the cytosol. 3-Hydroxypropionate:Nadp+ Oxidoreductase (EC 1.1.1.-, 1.1.1.298), encoded by kpd:CW740_11320 or lok:Loa_02425.
- Pseudouridine + ATP <-> ADP + H+ + Pseudouridine 5'-phosphate in the cytosol. ATP:pseudouridine 5'-phosphotransferase (EC 2.7.1.83), encoded by lmh:LMHCC_0265.
- Uracil + ribose-5-phosphate <-> Pseudouridine 5'-phosphate + H2O in the cytosol. 5-ribosyluracil 5-phosphate synthetase (EC 3.2.-.-, 4.2.1.70), encoded by lmo:lmo2340.
- ATP + UDP <-> ADP + UTP in the cytosol. ATP:UDP phosphotransferase (EC 2.7.4.6), encoded by lmo:lmo1929.
- H2O + L-Glutamine + UTP + ATP -> L-Glutamate + CTP + ADP + Phosphate + 2 H+ in the cytosol. CTP synthase (EC 6.3.4.2), encoded by hhm:BN341_18130 or lmo:lmo2559.
- ATP + CDP <-> ADP + CTP in the cytosol. ATP:CDP phosphotransferase (EC 2.7.4.6), encoded by lmo:lmo1929.
- NH3 + ATP + UTP -> ADP + Phosphate + CTP + 2 H+ in the cytosol. Utp:Ammonia Ligase (Adp-Forming) (EC 6.3.4.2), encoded by hhm:BN341_18130 or lmo:lmo2559.
- UTP + Cytidine <-> UDP + CMP + H+ in the cytosol. UTP:cytidine 5'-phosphotransferase (EC 2.7.1.48), encoded by lmo:lmo1497.
- UTP + Uridine <-> UDP + H+ + UMP in the cytosol. UTP:uridine 5'-phosphotransferase (EC 2.7.1.48), encoded by lmo:lmo1497.
- H2O + UMP -> Phosphate + Uridine in the cytosol. Rxnqt-4150 (EC 3.1.3.5), encoded by bih:BIP78_1623 or pdh:B9T62_01610 or pbut:DTO10_09525 or lmr:LMR479A_0138.
- Cytidine + H2O + H+ <-> Uridine + NH3 in the cytosol. Cytidine Deaminase (EC 3.5.4.5), encoded by lmo:lmo1463 or sagp:V193_04415.
- ITP + Uridine <-> H+ + IDP + UMP in the cytosol. ITP:uridine 5'-phosphotransferase (EC 2.7.1.48), encoded by lmo:lmo1497.
- ITP + Cytidine <-> CMP + H+ + IDP in the cytosol. ITP:cytidine 5'-phosphotransferase (EC 2.7.1.48), encoded by lmo:lmo1497.
- ATP + H+ + UMP <-> ADP + UDP in the cytosol. Ump Kinase (EC 2.7.4.14, 2.7.4.22, 2.7.4.4), encoded by lmo:lmo1939 or lmo:lmo1313.
- Uridine + dUTP <-> H+ + UMP + dUDP in the cytosol. dUTP:uridine 5'-phosphotransferase (EC 2.7.1.48), encoded by lmo:lmo1497.
- dGTP + Uridine <-> H+ + UMP + dGDP in the cytosol. dGTP:uridine 5'-phosphotransferase (EC 2.7.1.48), encoded by lmo:lmo1497.
- GTP + Uridine <-> GDP + H+ + UMP in the cytosol. GTP:uridine 5'-phosphotransferase (EC 2.7.1.48), encoded by lmo:lmo1497.
- Uridine + dCTP <-> H+ + UMP + dCDP in the cytosol. dCTP:uridine 5'-phosphotransferase (EC 2.7.1.48), encoded by lmo:lmo1497.
- Uridine + TTP <-> H+ + UMP + dTDP in the cytosol. dTTP:uridine 5'-phosphotransferase (EC 2.7.1.48), encoded by lmo:lmo1497.
- ATP + Uridine <-> ADP + H+ + UMP in the cytosol. ATP:uridine 5'-phosphotransferase (EC 2.7.1.48), encoded by lmo:lmo1497.
- dATP + Uridine <-> H+ + UMP + dADP in the cytosol. dATP:uridine 5'-phosphotransferase (EC 2.7.1.48), encoded by lmo:lmo1497.
- dATP + Cytidine <-> CMP + H+ + dADP in the cytosol. dATP:cytidine 5'-phosphotransferase (EC 2.7.1.48), encoded by lmo:lmo1497.
- dTDP + ATP <-> ADP + TTP in the cytosol. Dtdp Phosphotransferase (EC 2.7.4.6), encoded by lmo:lmo1929.
- TTP + Cytidine <-> CMP + H+ + dTDP in the cytosol. dTTP:cytidine 5'-phosphotransferase (EC 2.7.1.48), encoded by lmo:lmo1497.
- ATP + H+ + dTMP <-> ADP + dTDP in the cytosol. Thymidylate Kinase (EC 2.7.4.12, 2.7.4.13, 2.7.4.9), encoded by lmo:lmo2693.
- CDP + trdrd <-> dCDP + H2O + trdox in the cytosol. 2'-Deoxycytidine diphosphate:oxidized-thioredoxin 2'-oxidoreductase (EC 1.17.4.1), encoded by naa:Nps_03390 or lmo:lmo2154 or lmo:lmo2155.
- ATP + dCDP <-> dCTP + ADP in the cytosol. Dcdp Phosphotransferase (EC 2.7.4.6), encoded by lmo:lmo1929.
- dCTP + H2O -> PPi + 2 H+ + dCMP in the cytosol. dCTP nucleotidohydrolase (EC 3.6.1.12, 3.6.1.65, 3.6.1.9), encoded by tgr:Tgr7_0591.
- dCMP + H2O -> Phosphate + Deoxycytidine in the cytosol. 5'-Nucleotidase (Dcmp) (EC 3.1.3.-, 3.1.3.5), encoded by prq:CYG50_02685 or bih:BIP78_1623 or pdh:B9T62_01610 or pbut:DTO10_09525 or lmr:LMR479A_0138.
- Deoxycytidine + H2O + H+ <-> NH3 + Deoxyuridine in the cytosol. Deoxycytidine aminohydrolase (EC 3.5.4.14, 3.5.4.5), encoded by lmo:lmo1463 or sagp:V193_04415.
- Deoxyuridine + ATP <-> dUMP + ADP + H+ in the cytosol. ATP:deoxyuridine 5'-phosphotransferase (EC 2.7.1.21), encoded by lmn:LM5578_2739.
- H2O + dUMP -> Phosphate + Deoxyuridine in the cytosol. 5'-Nucleotidase (Dump) (EC 3.1.3.5), encoded by prq:CYG50_02685 or bih:BIP78_1623 or pdh:B9T62_01610 or pbut:DTO10_09525 or lmr:LMR479A_0138.
- Phosphate + Deoxyuridine <-> Uracil + deoxyribose-1-phosphate in the cytosol. deoxyuridine:orthophosphate 2-deoxy-D-ribosyltransferase (EC 2.4.2.1, 2.4.2.23, 2.4.2.3), encoded by lmn:LM5578_2154 or lmo:lmo1856 or lmn:LM5578_2195.
- Uracil + PRPP -> UMP + PPi + H+ in the cytosol. UMP diphosphorylase (EC 2.4.2.9), encoded by lmo:lmo2538 or lmo:lmo1840.
- Phosphate + Uridine <-> Uracil + Ribose 1-phosphate in the cytosol. Uridine:Phosphate Alpha-D-Ribosyltransferase (EC 2.4.2.2, 2.4.2.3), encoded by lmn:LM5578_2195.
- Cytosine + Ribose 1-phosphate -> Phosphate + Cytidine in the cytosol. Cytidine:orthophosphate alpha-D-ribosyltransferase (EC 2.4.2.2), encoded by lmn:LM5578_2195.
- dCTP + Cytidine <-> CMP + H+ + dCDP in the cytosol. dCTP:cytidine 5'-phosphotransferase (EC 2.7.1.48), encoded by lmo:lmo1497.
- H2O + dCDP -> Phosphate + 2 H+ + dCMP in the cytosol. dCDP nucleotidohydrolase (EC 3.6.1.12, 3.6.1.6), encoded by tgr:Tgr7_0591.
- ATP + H+ + dCMP <-> ADP + dCDP in the cytosol. Cytidylate Kinase (EC 2.7.4.14, 2.7.4.25), encoded by lmo:lmo1939.
- H2O + H+ + dCMP <-> NH3 + dUMP in the cytosol. Dcmp Aminohydrolase (EC 3.5.4.12), encoded by lmn:LM5578_1625.
- 5-10-Methylenetetrahydrofolate + dUMP -> dTMP + Dihydrofolate in the cytosol. 5,10-Methylenetetrahydrofolate:dUMP C-methyltransferase (EC 2.1.1.45), encoded by lmn:LM5578_2076.
- Thymidine + ATP <-> dTMP + ADP + H+ in the cytosol. ATP:thymidine 5'-phosphotransferase (EC 2.7.1.21), encoded by lmn:LM5578_2739.
- H2O + dTMP -> Phosphate + Thymidine in the cytosol. 5'-nucleotidase (dTMP) (EC 3.1.3.35, 3.1.3.5), encoded by prq:CYG50_02685 or bih:BIP78_1623 or pdh:B9T62_01610 or pbut:DTO10_09525 or lmr:LMR479A_0138.
- Phosphate + Thymidine <-> deoxyribose-1-phosphate + Thymine in the cytosol. Thymidine:Phosphate Deoxy-Alpha-D-Ribosyltransferase (EC 2.4.2.2, 2.4.2.4), encoded by lmn:LM5578_2195.
- 5-Methylcytosine + H2O + H+ <-> Thymine + NH3 in the cytosol. 5-Methylcytosine aminohydrolase (EC 3.5.4.1), encoded by sfa:Sfla_2548.
- ATP + H+ + dUMP <-> ADP + dUDP in the cytosol. ATP:dUMP phosphotransferase (EC 2.7.4.4, 2.7.4.9), encoded by lmo:lmo2693.
- UDP + trdrd <-> dUDP + trdox + H2O in the cytosol. 2'-Deoxyuridine 5'-diphosphate:oxidized-thioredoxin (EC 1.17.4.1), encoded by naa:Nps_03390 or lmo:lmo2154 or lmo:lmo2155.
- ATP + dUDP <-> ADP + dUTP in the cytosol. Dudp Phosphotransferase (EC 2.7.4.6), encoded by lmo:lmo1929.
- dUTP + H2O -> PPi + 2 H+ + dUMP in the cytosol. Dutp Pyrophosphatase (EC 3.6.1.19, 3.6.1.23), encoded by ntr:B0W44_04475 or gct:GC56T3_0826 or lmn:LM5578_1838 or lmn:LM5578_1312.
- dUTP + Cytidine <-> CMP + H+ + dUDP in the cytosol. dUTP:cytidine 5'-phosphotransferase (EC 2.7.1.48), encoded by lmo:lmo1497.
- NADPH + H+ + trdox <-> NADP + trdrd in the cytosol. Thioredoxin Reductase (Nadph) (EC 1.6.4.5, 1.8.1.9), encoded by chg:AXF12_10775 or elm:ELI_0642 or lmo:lmo2478 or mvq:MYVA_2637 or git:C6V83_10585 or rop:ROP_71870 or cte:CT1512 or tfa:BW733_11380 or hcv:FTV88_2844.
- dGTP + Cytidine <-> CMP + H+ + dGDP in the cytosol. dGTP:cytidine 5'-phosphotransferase (EC 2.7.1.48), encoded by lmo:lmo1497.
- ATP + Cytidine <-> ADP + CMP + H+ in the cytosol. ATP:cytidine 5'-phosphotransferase (EC 2.7.1.-, 2.7.1.213, 2.7.1.48), encoded by lmo:lmo1497.
- GTP + Cytidine <-> GDP + CMP + H+ in the cytosol. GTP:cytidine 5'-phosphotransferase (EC 2.7.1.-, 2.7.1.48), encoded by lmo:lmo1497.
- 2'-Deoxy-5-hydroxymethylcytidine-5'-diphosphate + ATP <-> 2'-Deoxy-5-hydroxymethylcytidine-5'-triphosphate + ADP in the cytosol. Atp:2'-Deoxy-5-Hydroxymethylcytidine-5'-Diphosphate Phosphotransferase (EC 2.7.4.6), encoded by lmo:lmo1929.
- H2O + 2 ATP + L-Glutamine + H2CO3 -> 2 ADP + Phosphate + L-Glutamate + 2 H+ + Carbamoylphosphate in the cytosol. CARBPSYN-RXN (EC 6.3.5.5), encoded by haxi:HAALTHF_04080n or lmo:lmo1836 or lmo:lmo1835.
- L-Aspartate + Carbamoylphosphate -> Phosphate + H+ + N-Carbamoyl-L-aspartate in the cytosol. ASPCARBTRANS-RXN (EC 2.1.3.2), encoded by lmn:LM5578_2040 or smag:AN936_04810.
- N-Carbamoyl-L-aspartate + H+ <-> H2O + S-Dihydroorotate in the cytosol. Dihydroorotase (EC 3.5.2.3), encoded by lmn:LM5578_2039.
- S-Dihydroorotate + NAD <-> Orotate + NADH + H+ in the cytosol. (S)-Dihydroorotate:Nad+ Oxidoreductase (EC 1.3.1.14, 1.3.3.2), encoded by tha:TAM4_1200 or lmo:lmo1833 or tsu:Tresu_2513.
- Orotidylic acid + PPi + H+ <-> PRPP + Orotate in the cytosol. OPRT (EC 2.4.2.10), encoded by lmn:LM5578_2033.
- H2O + CMP -> Phosphate + Cytidine in the cytosol. Cytidine-5'-Monophosphate Phosphohydrolase (EC 3.1.3.5, 3.1.3.91), encoded by bih:BIP78_1623 or pdh:B9T62_01610 or pbut:DTO10_09525 or lmr:LMR479A_0138.
- ATP + CMP + H+ <-> ADP + CDP in the cytosol. Cytidylate Kinase (EC 2.7.4.14, 2.7.4.25), encoded by lmo:lmo1939.
- Cytosine + H2O + H+ -> NH3 + Uracil in the cytosol. Cytosine aminohydrolase (EC 3.5.4.1), encoded by sfa:Sfla_2548.
- H+ + Orotidylic acid -> CO2 + UMP in the cytosol. ODCase (EC 4.1.1.23), encoded by lmo:lmo1832.

Genes: hhm:BN341_18130, lmo:lmo2559, naa:Nps_03390, lmo:lmo2154, lmo:lmo2155, lmn:LM5578_2739, lmo:lmo2340, chg:AXF12_10775, elm:ELI_0642, lmo:lmo2478, mvq:MYVA_2637, git:C6V83_10585, rop:ROP_71870, cte:CT1512, tfa:BW733_11380, hcv:FTV88_2844, ntr:B0W44_04475, gct:GC56T3_0826, lmn:LM5578_1838, lmn:LM5578_1312, kpd:CW740_11320, lok:Loa_02425, lmo:lmo1463, sagp:V193_04415, lmh:LMHCC_0265, lmo:lmo2538, lmo:lmo1840, tha:TAM4_1200, lmo:lmo1833, tsu:Tresu_2513, prq:CYG50_02685, bih:BIP78_1623, pdh:B9T62_01610, pbut:DTO10_09525, lmr:LMR479A_0138, lmo:lmo1929, tgr:Tgr7_0591, haxi:HAALTHF_04080n, lmo:lmo1836, lmo:lmo1835, lmn:LM5578_2033, lmo:lmo1939, lmo:lmo1313, lmn:LM5578_1625, lmo:lmo1497, lmn:LM5578_2039, lmn:LM5578_2040, smag:AN936_04810, lmn:LM5578_2154, lmo:lmo1856, lmn:LM5578_2195, sfa:Sfla_2548, lmo:lmo1832, lmn:LM5578_2076, lmo:lmo2693

Subsystem: Pyrimidine metabolism